# Cardiolipin Biosynthesis CL(i-14:0/i-12:0/a-21:0/a-13:0)[rac] (SMP0377336)

Organism: Homo sapiens
Category: Metabolite Pathway / Metabolic

## Summary
Cardiolipin (CL) is an important component of the inner mitochondrial membrane where it constitutes about 20% of the total lipid composition. It is essential for the optimal function of numerous enzymes that are involved in mitochondrial energy metabolism (Wikipedia). Cardiolipin biosynthesis occurs mainly in the mitochondria, but there also exists an alternative synthesis route for CDP-diacylglycerol that takes place in the endoplasmic reticulum. This second route may supplement this pathway. All membrane-localized enzymes are coloured dark green in the image. First, dihydroxyacetone phosphate (or glycerone phosphate) from glycolysis is used by the cytosolic enzyme glycerol-3-phosphate dehydrogenase [NAD(+)] to synthesize sn-glycerol 3-phosphate. Second, the mitochondrial outer membrane enzyme glycerol-3-phosphate acyltransferase esterifies an acyl-group to the sn-1 position of sn-glycerol 3-phosphate to form 1-acyl-sn-glycerol 3-phosphate (lysophosphatidic acid or LPA). Third, the enzyme 1-acyl-sn-glycerol-3-phosphate acyltransferase converts LPA into phosphatidic acid (PA or 1,2-diacyl-sn-glycerol 3-phosphate) by esterifying an acyl-group to the sn-2 position of the glycerol backbone. PA is then transferred to the inner mitochondrial membrane to continue cardiolipin synthesis. Fourth, magnesium-dependent phosphatidate cytidylyltransferase catalyzes the conversion of PA into CDP-diacylglycerol. Fifth, CDP-diacylglycerol--glycerol-3-phosphate 3-phosphatidyltransferase synthesizes phosphatidylglycerophosphate (PGP). Sixth, phosphatidylglycerophosphatase and protein-tyrosine phosphatase dephosphorylates PGP to form phosphatidylglycerol (PG). Last, cardiolipin synthase catalyzes the synthesis of cardiolipin by transferring a phosphatidyl group from a second CDP-diacylglycerol to PG. It requires a divalent metal cation cofactor.

## Proteins
Glycerol-3-phosphate dehydrogenase [NAD(+)], cytoplasmic (GPD1, P21695); 1-Acyl-sn-glycerol-3-phosphate acyltransferase epsilon (AGPAT5, Q9NUQ2); Phosphatidate cytidylyltransferase 2 (CDS2, O95674); CDP-diacylglycerol--glycerol-3-phosphate 3-phosphatidyltransferase, mitochondrial (PGS1, Q32NB8); Phosphatidylglycerophosphatase and protein-tyrosine phosphatase 1 (PTPMT1, Q8WUK0); Cardiolipin synthase (CRLS1, Q9UJA2); Glycerol-3-phosphate acyltransferase

## Genes in the diagram
GPAM

## Metabolites
CDP-DG(a-21:0/a-13:0); CDP-DG(i-14:0/i-12:0); Coenzyme A; Cytidine monophosphate; Cytidine triphosphate; Dihydroxyacetone phosphate; Glycerol 3-phosphate; Hydrogen Ion; Isododecanoyl-CoA; Isotetradecanoyl-CoA; LysoPA(i-14:0/0:0); NAD; NADH; PA(i-14:0/i-12:0); PG(16:0/16:0); PGP(i-14:0/i-12:0); Phosphate; Pyrophosphate; Water

## Reactions among these elements
1. Dihydroxyacetone phosphate + NADH => Glycerol 3-phosphate + NAD; catalysed by Glycerol-3-phosphate dehydrogenase [NAD(+)], cytoplasmic (GPD1)
2. Isotetradecanoyl-CoA + Glycerol 3-phosphate => Coenzyme A + LysoPA(i-14:0/0:0); catalysed by Glycerol-3-phosphate acyltransferase (GPAM)
3. LysoPA(i-14:0/0:0) + Isododecanoyl-CoA => PA(i-14:0/i-12:0) + Coenzyme A; catalysed by 1-Acyl-sn-glycerol-3-phosphate acyltransferase epsilon (AGPAT5)
4. Cytidine triphosphate + PA(i-14:0/i-12:0) => Pyrophosphate + CDP-DG(i-14:0/i-12:0); catalysed by Phosphatidate cytidylyltransferase 2 (CDS2)
5. CDP-DG(i-14:0/i-12:0) + Glycerol 3-phosphate => PGP(i-14:0/i-12:0) + Cytidine monophosphate; catalysed by CDP-diacylglycerol--glycerol-3-phosphate 3-phosphatidyltransferase, mitochondrial (PGS1)

## References
PMID 16678169, PMID 21173190, PMID 22409430, PMID 16460752, PMID 24549054, PMID 7772607, PMID 14702039, PMID 17974005